UDP-N-acetylmuramoyl-pentapeptide biosynthesis I (meso-diaminopimelate containing) in an organism or community that the file does not name
Subsystem of filtered-Reactions.tbl (DriesClose/Validation-PaRMMoSaHN), a genome-scale metabolic model of an organism or community that the file does not name. It holds 9 reactions and 10 genes.

- Phosphoenolpyruvate + UDP-N-acetylglucosamine -> Phosphate + UDP-N-acetylglucosamine enolpyruvate in the cytosol. Phosphoenolpyruvate:UDP-N-acetyl-D-glucosamine 1-carboxyvinyl-transferase (EC 2.5.1.7), encoded by BCPNCO_14650 or BCPNCO_18065.
- H+ + NADH + UDP-N-acetylglucosamine enolpyruvate -> NAD + UDP-MurNAc in the cytosol. UDP-N-acetylmuramate:NADP+ oxidoreductase (EC 1.3.1.98, 1.1.1.158), encoded by BCPNCO_02790.
- ATP + L-Alanine + UDP-MurNAc -> Phosphate + H+ + ADP + UDP-N-acetylmuramoyl-L-alanine in the cytosol. UDP-N-acetylmuramate:L-alanine ligase (ADP-forming) (EC 6.3.2.8), encoded by BCPNCO_16485.
- ATP + D-Glutamate + UDP-N-acetylmuramoyl-L-alanine -> Phosphate + H+ + ADP + UDP-N-acetylmuramoyl-L-alanyl-D-glutamate in the cytosol. UDP-N-acetylmuramoyl-L-alanine:D-glutamate ligase(ADP-forming) (EC 6.3.2.9), encoded by BCPNCO_01205 or BCPNCO_16315.
- ATP + meso-2,6-Diaminopimelate + UDP-N-acetylmuramoyl-L-alanyl-D-glutamate -> Phosphate + H+ + ADP + UDP-N-acetylmuramoyl-L-alanyl-D-gamma-glutamyl-meso-2-6-diaminopimelate in the cytosol. UDP-N-acetylmuramoyl-L-alanyl-D-glutamate:(L)-meso-2,6-diaminoheptanedioate gamma-ligase (ADP-forming) (EC 6.3.2.13), encoded by BCPNCO_10930 or BCPNCO_14420.
- ATP + Ala-Ala + UDP-N-acetylmuramoyl-L-alanyl-D-gamma-glutamyl-meso-2-6-diaminopimelate -> Phosphate + H+ + ADP + UDP-N-acetylmuramoyl-L-alanyl-D-glutamyl-6-carboxy-L-lysyl-D-alanyl- D-alanine in the cytosol. UDP-N-acetylmuramoyl-L-alanyl-D-glutamyl-meso-2,6-diaminoheptanedioate:D-alanyl-D-alanine ligase(ADP-forming) (EC 6.3.2.10), encoded by BCPNCO_10925.
- H+ + NADPH + UDP-N-acetylglucosamine enolpyruvate -> NADP + UDP-MurNAc in the cytosol. UDP-N-acetylmuramate:NADP+ oxidoreductase (EC 1.3.1.98, 1.1.1.158), encoded by BCPNCO_02790.
- ATP + 2 D-Alanine -> Phosphate + H+ + ADP + Ala-Ala in the cytosol. D-AlanineD-Alanine ligase (ADP-forming) (EC 6.3.2.4), encoded by BCPNCO_14815.
- ATP + Ala-Ala + UDP-N-acetylmuramoyl-L-alanyl-D-glutamyl-L-lysine -> Phosphate + H+ + ADP + UDP-N-acetylmuramoyl-L-alanyl-D-glutamyl-L-lysyl-D-alanyl-D-alanine in the cytosol. UDP-N-acetylmuramoyl-L-alanyl-D-glutamyl-L-lysine:alanyl-D-alanine ligase (ADP-forming) (EC 6.3.2.10), encoded by BCPNCO_10925.